Glycerophospholipid metabolism in Bacillus cereus BMG1 7 (part 1 of 2)
Subsystem of AGORA2 Bacillus cereus BMG1 7, a genome-scale metabolic model of Bacillus cereus BMG1 7, version 2.01. It holds 203 reactions and 91 genes.

- 14-methyl-hexa-decanoyl-ACP + Coenzyme A <-> acyl carrier protein + fa12coa,Anteiso-C17:0 CoA Anteisoheptadecanoyl-CoA in the cytosol. 14-methyl-hexa-decanoyl-ACP[acyl-carrier-protein] transferase (EC 2.3.1.180), encoded by IES_RS30510 or IES_RS07050 or WP_000515905.1 or IES_RS30485. MetaNetX MNXR53361.
- 2-methylbutanoyl-CoA(4-) + acyl carrier protein <-> 2-methylbutanoyl-ACP,2-methylbutyryl-ACP + Coenzyme A in the cytosol. 2-methylbutanoyl-CoA[acyl-carrier-protein] transferase (EC 2.3.1.180), encoded by IES_RS30510 or IES_RS30485 or WP_000515905.1 or IES_RS07050. MetaNetX MNXR53357.
- 12-methyl-tetra-decanoyl-ACP + Coenzyme A <-> acyl carrier protein + fa4coa,Anteiso-C15:0 CoA Anteisopentadecanoyl-CoA in the cytosol. 12-methyl-tetra-decanoyl-ACP[acyl-carrier-protein] transferase (EC 2.3.1.180), encoded by IES_RS07050 or WP_000515905.1 or IES_RS30485 or IES_RS30510. MetaNetX MNXR53360.
- acyl carrier protein + isobutyryl-CoA(4-) <-> 2-methylpropionyl-ACP,isobutyryl-ACP + Coenzyme A in the cytosol. 2-methylpropionyl-CoA[acyl-carrier-protein] transferase (EC 2.3.1.180), encoded by IES_RS30510 or IES_RS07050 or WP_000515905.1 or IES_RS30485. MetaNetX MNXR53359.
- 14-methyl-pentadecanoyl-ACP + Coenzyme A <-> acyl carrier protein + fa6coa,Iso-C16:0 CoA Isohexadecanoyl-CoA in the cytosol. 14-methyl-pentadecanoyl-ACP[acyl-carrier-protein] transferase (EC 2.3.1.180), encoded by IES_RS07050 or WP_000515905.1 or IES_RS30485 or IES_RS30510. MetaNetX MNXR53365.
- 15-methyl-hexa-decanoyl-ACP + Coenzyme A <-> acyl carrier protein + fa11coa, Iso-C17:0 CoA Isoheptadecanoyl-CoA in the cytosol. 15-methyl-hexa-decanoyl-ACP[acyl-carrier-protein] transferase (EC 2.3.1.180), encoded by IES_RS30485 or IES_RS07050 or WP_000515905.1 or IES_RS30510. MetaNetX MNXR53363.
- 13-methyl-tetra-decanoyl-ACP + Coenzyme A <-> acyl carrier protein + fa3coa,Iso-C15:0 CoA Isopentadecanoyl-CoA in the cytosol. 13-methyl-tetra-decanoyl-ACP[acyl-carrier-protein] transferase (EC 2.3.1.180), encoded by IES_RS30485 or WP_000515905.1 or IES_RS07050 or IES_RS30510. MetaNetX MNXR53362.
- 12-methyl-tridecanoyl-ACP + Coenzyme A <-> acyl carrier protein + fa1coa,Iso-C14:0 CoA Isotetradecanoyl-CoA in the cytosol. 12-methyl-tridecanoyl-ACP[acyl-carrier-protein] transferase (EC 2.3.1.180), encoded by IES_RS30485 or IES_RS07050 or WP_000515905.1 or IES_RS30510. MetaNetX MNXR53364.
- acyl carrier protein + Isovaleryl-CoA <-> 3-methylbutanoyl-ACP,isovaleryl-ACP + Coenzyme A in the cytosol. 3-methylbutanoyl-CoA[acyl-carrier-protein] transferase (EC 2.3.1.180), encoded by IES_RS30510 or WP_000515905.1 or IES_RS07050 or IES_RS30485. MetaNetX MNXR53358.
- Coenzyme A + Palmitoyl-ACP (n-C16:0ACP) <-> acyl carrier protein + Palmitoyl-CoA (n-C16:0CoA) in the cytosol. hexadecanoyl-ACP[acyl-carrier-protein] transferase (EC 2.3.1.180), encoded by IES_RS30510 or WP_000515905.1 or IES_RS07050 or IES_RS30485. MetaNetX MNXR78083.
- Coenzyme A + Octadecanoyl-ACP (n-C18:0ACP) <-> acyl carrier protein + Stearoyl-CoA (n-C18:0CoA) in the cytosol. stearyl-ACP[acyl-carrier-protein] transferase (EC 2.3.1.180), encoded by IES_RS30510 or WP_000515905.1 or IES_RS07050 or IES_RS30485. MetaNetX MNXR53368.
- Coenzyme A + Myristoyl-ACP (n-C14:0ACP) <-> acyl carrier protein + Tetradecanoyl-CoA (n-C14:0CoA) in the cytosol. tetradecanoyl-ACP[acyl-carrier-protein] transferase (EC 2.3.1.180), encoded by WP_000515905.1 or IES_RS07050 or IES_RS30485 or IES_RS30510. MetaNetX MNXR53366.
- 1-tetradecanoyl-sn-glycerol 3-phosphate + Tetradecanoyl-CoA (n-C14:0CoA) -> Coenzyme A + 1,2-ditetradecanoyl-sn-glycerol 3-phosphate in the cytosol. myristoyl-1-acylglycerol-3-phosphate O-acyltransferase (EC 2.3.1.51), encoded by IES_RS29645 or IES_RS11865 or WP_000616577.1 or WP_000277777.1. MetaNetX MNXR94333.
- CTP + proton + 1,2-ditetradecanoyl-sn-glycerol 3-phosphate -> CDP-1,2-ditetradecanoylglycerol + Diphosphate in the cytosol. CDP-diacylglycerol synthetase (n-C14:0) (EC 2.7.7.41), encoded by IES_RS07210 or WP_000813592.1. MetaNetX MNXR82152.
- CDP-1,2-ditetradecanoylglycerol + Glycerol 3-phosphate -> CMP + proton + Phosphatidylglycerophosphate (ditetradecanoyl, n-C14:0) in the cytosol. Phosphatidylglycerol synthase (n-C14:0) (EC 2.7.8.5), encoded by IES_RS07410 or WP_001052967.1. MetaNetX MNXR69693.
- Water + Phosphatidylglycerophosphate (ditetradecanoyl, n-C14:0) -> Phosphatidylglycerol (ditetradecanoyl, n-C14:0) + hydrogenphosphate in the cytosol. phosphatidylglycerol phosphate phosphatase (n-C14:0) (EC 3.1.3.27), encoded by WP_000665094.1 or (IES_RS19270 or IES_RS29320 or IES_RS02380). MetaNetX MNXR94243.
- 2 Phosphatidylglycerol (ditetradecanoyl, n-C14:0) <-> cardiolipin (tetratetradecanoyl, n-C14:0) + Glycerol in the cytosol. myristoyl-cardiolipin synthase (EC 2.7.8.-), encoded by IES_RS15820 or IES_RS19760 or IES_RS16990 or IES_RS24950 or IES_RS11025. MetaNetX MNXR94338.
- 2 Phosphatidylglycerol (dihexadecanoyl, n-C16:0) <-> cardiolipin (tetrahexadecanoyl, n-C16:0) + Glycerol in the cytosol. palmitoyl-cardiolipin synthase (EC 2.7.8.-), encoded by IES_RS11025 or IES_RS16990 or IES_RS24950 or IES_RS15820 or IES_RS19760. MetaNetX MNXR80553.
- 2 Phosphatidylglycerol (dioctadecanoyl, n-C18:0) <-> cardiolipin (tetraoctadecanoyl, n-C18:0) + Glycerol in the cytosol. stearoyl-cardiolipin synthase (EC 2.7.8.-), encoded by IES_RS15820 or IES_RS19760 or IES_RS16990 or IES_RS24950 or IES_RS11025. MetaNetX MNXR80555.
- 2 Phosphatidylglycerol (12-methyl-tetradecanoyl, anteiso-C15) <-> cardiolipin (12-methyl-tetradecanoyl, anteiso-C15) + Glycerol in the cytosol. anteisopentadecanoyl-cardiolipin synthase (EC 2.7.8.-), encoded by IES_RS11025 or IES_RS24950 or IES_RS16990 or IES_RS15820 or IES_RS19760. MetaNetX MNXR80560.
- 2 Phosphatidylglycerol (14-methyl-hexadecanoyl, anteiso-C17) <-> cardiolipin (14-methyl-hexadecanoyl, anteiso-C17) + Glycerol in the cytosol. anteisoheptadecanoyl-cardiolipin synthase (EC 2.7.8.-), encoded by IES_RS19760 or IES_RS15820 or IES_RS11025 or IES_RS24950 or IES_RS16990. MetaNetX MNXR80557.
- 2 Phosphatidylglycerol (12-methyltridecanoyl, iso-C14) <-> cardiolipin (12-methyl-tridecanoyl, iso-C14) + Glycerol in the cytosol. isotetradecanoyl-cardiolipin synthase (EC 2.7.8.-), encoded by IES_RS11025 or IES_RS24950 or IES_RS16990 or IES_RS19760 or IES_RS15820. MetaNetX MNXR80558.
- 2 Phosphatidylglycerol (13-methyltetradecanoyl, iso-C15) <-> cardiolipin (13-methyl-tetradecanoyl, iso-C15) + Glycerol in the cytosol. isopentadecanoyl-cardiolipin synthase (EC 2.7.8.-), encoded by IES_RS24950 or IES_RS16990 or IES_RS11025 or IES_RS19760 or IES_RS15820. MetaNetX MNXR80559.
- 2 Phosphatidylglycerol (14-methylpentadecanoyl, iso-C16) <-> cardiolipin (14-methyl-pentadecanoyl, iso-C16) + Glycerol in the cytosol. isohexadecanoyl-cardiolipin synthase (EC 2.7.8.-), encoded by IES_RS24950 or IES_RS16990 or IES_RS11025 or IES_RS15820 or IES_RS19760. MetaNetX MNXR80561.
- 2 Phosphatidylglycerol (15-methyl-hexadecanoyl, iso-C17) <-> cardiolipin (15-methyl-hexadecanoyl, iso-C17) + Glycerol in the cytosol. isoheptadecanoyl-cardiolipin synthase (EC 2.7.8.-), encoded by IES_RS24950 or IES_RS16990 or IES_RS11025 or IES_RS19760 or IES_RS15820. MetaNetX MNXR80556.
- ATP + Glycerol -> ADP + Glycerol 3-phosphate + proton in the cytosol. Glycerol Kinase (EC 2.7.1.30), encoded by WP_000760011.1 or IES_RS27680. Rhea 21647; KEGG R00847; MetaNetX MNXR100348.
- Dodecanoyl-ACP (n-C12:0ACP) + Glycerol 3-phosphate -> 1-acyl-sn-glycerol 3-phosphate(2-) + acyl carrier protein in the cytosol. glycerol-3-phosphate acyltransferase (C12:0) (EC 2.3.1.15), encoded by (WP_000258974.1 or WP_000610865.1) or (IES_RS07045 and IES_RS08315). MetaNetX MNXR55513.
- 1-acyl-sn-glycerol 3-phosphate(2-) + Dodecanoyl-ACP (n-C12:0ACP) -> acyl carrier protein + 1,2-didodecanoyl-sn-glycerol 3-phosphate in the cytosol. 1-tetradecanoyl-sn-glycerol 3-phosphate O-acyltransferase (n-C12:0) (EC 2.3.1.51), encoded by IES_RS29645 or IES_RS11865 or WP_000277777.1 or WP_000616577.1. MetaNetX MNXR68311.
- CTP + proton + 1,2-didodecanoyl-sn-glycerol 3-phosphate -> CDP-1,2-didodecanoylglycerol + Diphosphate in the cytosol. CDP-diacylglycerol synthetase (n-C12:0) (EC 2.7.7.41), encoded by WP_000813592.1 or IES_RS07210. MetaNetX MNXR68647.
- CDP-1,2-didodecanoylglycerol + Glycerol 3-phosphate -> CMP + proton + Phosphatidylglycerophosphate (didodecanoyl, n-C12:0) in the cytosol. Phosphatidylglycerol synthase (n-C12:0) (EC 2.7.8.5), encoded by IES_RS07410 or WP_001052967.1. MetaNetX MNXR69692.
- Water + Phosphatidylglycerophosphate (didodecanoyl, n-C12:0) -> Phosphatidylglycerol (didodecanoyl, n-C12:0) + hydrogenphosphate in the cytosol. phosphatidylglycerol phosphate phosphatase (n-C14:0) (EC 3.1.3.27), encoded by WP_000665094.1 or (IES_RS19270 or IES_RS29320 or IES_RS02380). MetaNetX MNXR69680.
- CDP-1,2-didodecanoylglycerol + L-serine -> CMP + proton + phosphatidylserine (didodecanoyl, n-C12:0) in the cytosol. Phosphatidylserine syntase (n-C12:0) (EC 2.7.8.8), encoded by WP_016090612.1 or IES_RS08895 or IES_RS18630 or IES_RS30805 or WP_002060853.1 or WP_016090204.1 or IES_RS27325 or WP_000285417.1. MetaNetX MNXR69812.
- proton + phosphatidylserine (didodecanoyl, n-C12:0) -> Carbon dioxide + phosphatidylethanolamine (didodecanoyl, n-C12:0) in the cytosol. Phosphatidylserine decarboxylase (n-C12:0) (EC 4.1.1.65), encoded by IES_RS04495. MetaNetX MNXR84034.
- 1-acyl-sn-glycerol 3-phosphate(2-) + Water -> laurate + Glycerol 3-phosphate + proton in the cytosol. Lysophospholipase L1 (2-acylglycerophosphotidate, n-C12:0) (EC 3.1.1.5), encoded by IES_RS06115 or IES_RS16705 or WP_000877563.1 or IES_RS02390. MetaNetX MNXR3269.
- Glycerol 3-phosphate + Myristoyl-ACP (n-C14:0ACP) -> 1-tetradecanoyl-sn-glycerol 3-phosphate + acyl carrier protein in the cytosol. glycerol-3-phosphate acyltransferase (C14:0) (EC 2.3.1.15), encoded by (WP_000258974.1 or WP_000610865.1) or (IES_RS07045 and IES_RS08315). MetaNetX MNXR69065.
- 1-tetradecanoyl-sn-glycerol 3-phosphate + Myristoyl-ACP (n-C14:0ACP) -> acyl carrier protein + 1,2-ditetradecanoyl-sn-glycerol 3-phosphate in the cytosol. 1-tetradecanoyl-sn-glycerol 3-phosphate O-acyltransferase (n-C14:0) (EC 2.3.1.51), encoded by WP_000616577.1 or WP_000277777.1 or IES_RS29645 or IES_RS11865. MetaNetX MNXR81582.
- 1-tetradecanoyl-sn-glycerol 3-phosphate + Water -> Glycerol 3-phosphate + proton + tetradecanoate (n-C14:0) in the cytosol. Lysophospholipase L1 (2-acylglycerophosphotidate, n-C14:0) (EC 3.1.1.5), encoded by IES_RS06115 or IES_RS16705 or WP_000877563.1 or IES_RS02390. MetaNetX MNXR3270.
- Glycerol 3-phosphate + cis-tetradec-7-enoyl-[acyl-carrier protein] (n-C14:1) -> 1-tetradec-7-enoyl-sn-glycerol 3-phosphate + acyl carrier protein in the cytosol. glycerol-3-phosphate acyltransferase (C14:1) (EC 2.3.1.15), encoded by (WP_000258974.1 or WP_000610865.1) or (IES_RS07045 and IES_RS08315). MetaNetX MNXR69066.
- 1-tetradec-7-enoyl-sn-glycerol 3-phosphate + cis-tetradec-7-enoyl-[acyl-carrier protein] (n-C14:1) -> acyl carrier protein + 1,2-ditetradec-7-enoyl-sn-glycerol 3-phosphate in the cytosol. 1-tetradec-7-enoyl-sn-glycerol 3-phosphate O-acyltransferase (n-C14:1) (EC 2.3.1.51), encoded by WP_000277777.1 or WP_000616577.1 or IES_RS11865 or IES_RS29645. MetaNetX MNXR68313.
- CTP + proton + 1,2-ditetradec-7-enoyl-sn-glycerol 3-phosphate -> CDP-1,2-ditetradec-7-enoylglycerol + Diphosphate in the cytosol. CDP-diacylglycerol synthetase (n-C14:1) (EC 2.7.7.41), encoded by IES_RS07210 or WP_000813592.1. MetaNetX MNXR68649.
- CDP-1,2-ditetradec-7-enoylglycerol + Glycerol 3-phosphate -> CMP + proton + Phosphatidylglycerophosphate (ditetradec-7-enoyl, n-C14:1) in the cytosol. Phosphatidylglycerol synthase (n-C14:1) (EC 2.7.8.5), encoded by IES_RS07410 or WP_001052967.1. MetaNetX MNXR69694.
- Water + Phosphatidylglycerophosphate (ditetradec-7-enoyl, n-C14:1) -> Phosphatidylglycerol (ditetradec-7-enoyl, n-C14:1) + hydrogenphosphate in the cytosol. phosphatidylglycerol phosphate phosphatase (n-C14:1) (EC 3.1.3.27), encoded by WP_000665094.1 or (IES_RS29320 or IES_RS02380 or IES_RS19270). MetaNetX MNXR94244.
- CDP-1,2-ditetradec-7-enoylglycerol + L-serine -> CMP + proton + phosphatidylserine (ditetradec-7-enoyl, n-C14:1) in the cytosol. Phosphatidylserine syntase (n-C14:1) (EC 2.7.8.8), encoded by WP_016090204.1 or IES_RS27325 or WP_000285417.1 or WP_016090612.1 or IES_RS08895 or IES_RS18630 or IES_RS30805 or WP_002060853.1. MetaNetX MNXR69814.
- proton + phosphatidylserine (ditetradec-7-enoyl, n-C14:1) -> Carbon dioxide + phosphatidylethanolamine (ditetradec-7-enoyl, n-C14:1) in the cytosol. Phosphatidylserine decarboxylase (n-C14:1) (EC 4.1.1.65), encoded by IES_RS04495. MetaNetX MNXR94266.
- 1-tetradec-7-enoyl-sn-glycerol 3-phosphate + Water -> Glycerol 3-phosphate + proton + tetradecenoate (n-C14:1) in the cytosol. Lysophospholipase L1 (2-acylglycerophosphotidate, n-C14:1) (EC 3.1.1.5), encoded by IES_RS02390 or WP_000877563.1 or IES_RS06115 or IES_RS16705. MetaNetX MNXR69333.
- Glycerol 3-phosphate + Palmitoyl-ACP (n-C16:0ACP) -> 1-hexadecanoyl-sn-glycerol 3-phosphate + acyl carrier protein in the cytosol. glycerol-3-phosphate acyltransferase (C16:0) (EC 2.3.1.15), encoded by (WP_000258974.1 or WP_000610865.1) or (IES_RS08315 and IES_RS07045). MetaNetX MNXR69067.
- 1-hexadecanoyl-sn-glycerol 3-phosphate + Palmitoyl-CoA (n-C16:0CoA) -> Coenzyme A + 1,2-dihexadecanoyl-sn-glycerol 3-phosphate in the cytosol. palmitoyl-1-acylglycerol-3-phosphate O-acyltransferase (EC 2.3.1.51), encoded by WP_000616577.1 or WP_000277777.1 or IES_RS11865 or IES_RS29645. MetaNetX MNXR94332.
- CTP + proton + 1,2-dihexadecanoyl-sn-glycerol 3-phosphate -> CDP-1,2-dihexadecanoylglycerol + Diphosphate in the cytosol. CDP-diacylglycerol synthetase (n-C16:0) (EC 2.7.7.41), encoded by IES_RS07210 or WP_000813592.1. MetaNetX MNXR82153.
- CDP-1,2-dihexadecanoylglycerol + Glycerol 3-phosphate -> CMP + proton + Phosphatidylglycerophosphate (dihexadecanoyl, n-C16:0) in the cytosol. Phosphatidylglycerol synthase (n-C16:0) (EC 2.7.8.5), encoded by WP_001052967.1 or IES_RS07410. MetaNetX MNXR69695.
- Water + Phosphatidylglycerophosphate (dihexadecanoyl, n-C16:0) -> Phosphatidylglycerol (dihexadecanoyl, n-C16:0) + hydrogenphosphate in the cytosol. phosphatidylglycerol phosphate phosphatase (n-C16:0) (EC 3.1.3.27), encoded by WP_000665094.1 or (IES_RS29320 or IES_RS02380 or IES_RS19270). MetaNetX MNXR69683.
- CDP-1,2-dihexadecanoylglycerol + L-serine -> CMP + proton + phosphatidylserine (dihexadecanoyl, n-C16:0) in the cytosol. Phosphatidylserine syntase (n-C16:0) (EC 2.7.8.8), encoded by IES_RS27325 or WP_000285417.1 or WP_016090204.1 or IES_RS18630 or WP_002060853.1 or IES_RS30805 or WP_016090612.1 or IES_RS08895. MetaNetX MNXR69815.
- proton + phosphatidylserine (dihexadecanoyl, n-C16:0) -> Carbon dioxide + phosphatidylethanolamine (dihexadecanoyl, n-C16:0) in the cytosol. Phosphatidylserine decarboxylase (n-C16:0) (EC 4.1.1.65), encoded by IES_RS04495. MetaNetX MNXR69804.
- 1-hexadecanoyl-sn-glycerol 3-phosphate + Palmitoyl-ACP (n-C16:0ACP) -> acyl carrier protein + 1,2-dihexadecanoyl-sn-glycerol 3-phosphate in the cytosol. 1-hexadecanoyl-sn-glycerol 3-phosphate O-acyltransferase (n-C16:0) (EC 2.3.1.51), encoded by WP_000277777.1 or WP_000616577.1 or IES_RS11865 or IES_RS29645. MetaNetX MNXR81583.
- 1-hexadecanoyl-sn-glycerol 3-phosphate + Water -> Glycerol 3-phosphate + proton + Hexadecanoate (n-C16:0) in the cytosol. Lysophospholipase L1 (2-acylglycerophosphotidate, n-C16:0) (EC 3.1.1.5), encoded by WP_000877563.1 or IES_RS06115 or IES_RS16705 or IES_RS02390. MetaNetX MNXR69334.
- Glycerol 3-phosphate + cis-hexadec-9-enoyl-[acyl-carrier protein] (n-C16:1) -> 1-hexadec-9-enoyl-sn-glycerol 3-phosphate + acyl carrier protein in the cytosol. glycerol-3-phosphate acyltransferase (C16:1) (EC 2.3.1.15), encoded by (WP_000610865.1 or WP_000258974.1) or (IES_RS08315 and IES_RS07045). MetaNetX MNXR82925.
- 1-hexadec-9-enoyl-sn-glycerol 3-phosphate + cis-hexadec-9-enoyl-[acyl-carrier protein] (n-C16:1) -> acyl carrier protein + 1,2-dihexadec-9-enoyl-sn-glycerol 3-phosphate in the cytosol. 1-hexadec-7-enoyl-sn-glycerol 3-phosphate O-acyltransferase (n-C16:1) (EC 2.3.1.51), encoded by IES_RS29645 or IES_RS11865 or WP_000277777.1 or WP_000616577.1. MetaNetX MNXR81585.
- CTP + proton + 1,2-dihexadec-9-enoyl-sn-glycerol 3-phosphate -> CDP-1,2-dihexadec-9-enoylglycerol + Diphosphate in the cytosol. CDP-diacylglycerol synthetase (n-C16:1) (EC 2.7.7.41), encoded by IES_RS07210 or WP_000813592.1. MetaNetX MNXR68652.
- CDP-1,2-dihexadec-9-enoylglycerol + Glycerol 3-phosphate -> CMP + proton + Phosphatidylglycerophosphate (dihexadec-9-enoyl, n-C16:1) in the cytosol. Phosphatidylglycerol synthase (n-C16:1) (EC 2.7.8.5), encoded by WP_001052967.1 or IES_RS07410. MetaNetX MNXR69697.
- Water + Phosphatidylglycerophosphate (dihexadec-9-enoyl, n-C16:1) -> Phosphatidylglycerol (dihexadec-9-enoyl, n-C16:1) + hydrogenphosphate in the cytosol. phosphatidylglycerol phosphate phosphatase (n-C16:1) (EC 3.1.3.27), encoded by WP_000665094.1 or (IES_RS19270 or IES_RS02380 or IES_RS29320). MetaNetX MNXR69685.
- CDP-1,2-dihexadec-9-enoylglycerol + L-serine -> CMP + proton + phosphatidylserine (dihexadec-9-enoyl, n-C16:1) in the cytosol. Phosphatidylserine syntase (n-C16:1) (EC 2.7.8.8), encoded by IES_RS18630 or WP_002060853.1 or IES_RS30805 or IES_RS08895 or WP_016090612.1 or IES_RS27325 or WP_000285417.1 or WP_016090204.1. MetaNetX MNXR69816.
- proton + phosphatidylserine (dihexadec-9-enoyl, n-C16:1) -> Carbon dioxide + phosphatidylethanolamine (dihexadec-9enoyl, n-C16:1) in the cytosol. Phosphatidylserine decarboxylase (n-C16:1) (EC 4.1.1.65), encoded by IES_RS04495. MetaNetX MNXR84036.
- 1-hexadec-9-enoyl-sn-glycerol 3-phosphate + Water -> Glycerol 3-phosphate + proton + Hexadecenoate (n-C16:1) in the cytosol. Lysophospholipase L1 (2-acylglycerophosphotidate, n-C16:1) (EC 3.1.1.5), encoded by IES_RS16705 or IES_RS06115 or WP_000877563.1 or IES_RS02390. MetaNetX MNXR80380.
- Glycerol 3-phosphate + Octadecanoyl-ACP (n-C18:0ACP) -> 1-octadecanoyl-sn-glycerol 3-phosphate + acyl carrier protein in the cytosol. glycerol-3-phosphate acyltransferase (C18:0) (EC 2.3.1.15), encoded by (WP_000258974.1 or WP_000610865.1) or (IES_RS07045 and IES_RS08315). MetaNetX MNXR82926.
- 1-octadecanoyl-sn-glycerol 3-phosphate + Stearoyl-CoA (n-C18:0CoA) -> Coenzyme A + 1,2-dioctadecanoyl-sn-glycerol 3-phosphate in the cytosol. stearoyl-1-acylglycerol-3-phosphate O-acyltransferase (EC 2.3.1.51), encoded by WP_000277777.1 or WP_000616577.1 or IES_RS29645 or IES_RS11865. MetaNetX MNXR94334.
- CTP + proton + 1,2-dioctadecanoyl-sn-glycerol 3-phosphate -> CDP-1,2-dioctadecanoylglycerol + Diphosphate in the cytosol. CDP-diacylglycerol synthetase (n-C18:0) (EC 2.7.7.41), encoded by WP_000813592.1 or IES_RS07210. MetaNetX MNXR82154.
- CDP-1,2-dioctadecanoylglycerol + Glycerol 3-phosphate -> CMP + proton + Phosphatidylglycerophosphate (dioctadecanoyl, n-C18:0) in the cytosol. Phosphatidylglycerol synthase (n-C18:0) (EC 2.7.8.5), encoded by IES_RS07410 or WP_001052967.1. MetaNetX MNXR69698.
- Water + Phosphatidylglycerophosphate (dioctadecanoyl, n-C18:0) -> Phosphatidylglycerol (dioctadecanoyl, n-C18:0) + hydrogenphosphate in the cytosol. phosphatidylglycerol phosphate phosphatase (n-C18:0) (EC 3.1.3.27), encoded by WP_000665094.1 or (IES_RS02380 or IES_RS29320 or IES_RS19270). MetaNetX MNXR69686.
- CDP-1,2-dioctadecanoylglycerol + L-serine -> CMP + proton + phosphatidylserine (dioctadecanoyl, n-C18:0) in the cytosol. Phosphatidylserine syntase (n-C18:0) (EC 2.7.8.8), encoded by IES_RS18630 or WP_002060853.1 or IES_RS30805 or IES_RS08895 or WP_016090612.1 or IES_RS27325 or WP_000285417.1 or WP_016090204.1. MetaNetX MNXR69817.
- proton + phosphatidylserine (dioctadecanoyl, n-C18:0) -> Carbon dioxide + phosphatidylethanolamine (dioctadecanoyl, n-C18:0) in the cytosol. Phosphatidylserine decarboxylase (n-C18:0) (EC 4.1.1.65), encoded by IES_RS04495. MetaNetX MNXR69806.
- Water + 1,2-dioctadecanoyl-sn-glycerol 3-phosphate -> 1,2-Diacyl-sn-glycerol (dioctadecanoyl, n-C18:0) + hydrogenphosphate in the cytosol. Phosphatidate phosphatase (n-C18:0) (EC 3.1.3.4), no gene assigned. MetaNetX MNXR94236.
- 1,2-Diacyl-sn-glycerol (dioctadecanoyl, n-C18:0) + ATP -> ADP + proton + 1,2-dioctadecanoyl-sn-glycerol 3-phosphate in the cytosol. diacylglycerol kinase (n-C18:0) (EC 2.7.1.107), encoded by WP_000715469.1 or IES_RS04685 or WP_000085777.1 or WP_000977679.1. MetaNetX MNXR94183.
- 1-octadecanoyl-sn-glycerol 3-phosphate + Octadecanoyl-ACP (n-C18:0ACP) -> acyl carrier protein + 1,2-dioctadecanoyl-sn-glycerol 3-phosphate in the cytosol. 1-octadecanoyl-sn-glycerol 3-phosphate O-acyltransferase (n-C18:0) (EC 2.3.1.51), encoded by IES_RS11865 or IES_RS29645 or WP_000277777.1 or WP_000616577.1. MetaNetX MNXR81586.
- 1-octadecanoyl-sn-glycerol 3-phosphate + Water -> Glycerol 3-phosphate + proton + octadecanoate (n-C18:0) in the cytosol. Lysophospholipase L1 (2-acylglycerophosphotidate, n-C18:0) (EC 3.1.1.5), encoded by WP_000877563.1 or IES_RS06115 or IES_RS16705 or IES_RS02390. MetaNetX MNXR69336.
- Glycerol 3-phosphate + cis-octadec-11-enoyl-[acyl-carrier protein] (n-C18:1) -> 1-octadec-11-enoyl-sn-glycerol 3-phosphate + acyl carrier protein in the cytosol. glycerol-3-phosphate acyltransferase (C18:1) (EC 2.3.1.15), encoded by (WP_000610865.1 or WP_000258974.1) or (IES_RS08315 and IES_RS07045). MetaNetX MNXR82928.
- 1-octadec-11-enoyl-sn-glycerol 3-phosphate + cis-octadec-11-enoyl-[acyl-carrier protein] (n-C18:1) -> acyl carrier protein + 1,2-dioctadec-11-enoyl-sn-glycerol 3-phosphate in the cytosol. 1-octadec-7-enoyl-sn-glycerol 3-phosphate O-acyltransferase (n-C18:1) (EC 2.3.1.51), encoded by IES_RS29645 or IES_RS11865 or WP_000616577.1 or WP_000277777.1. MetaNetX MNXR81588.
- CTP + proton + 1,2-dioctadec-11-enoyl-sn-glycerol 3-phosphate -> CDP-1,2-dioctadec-11-enoylglycerol + Diphosphate in the cytosol. CDP-diacylglycerol synthetase (n-C18:1) (EC 2.7.7.41), encoded by IES_RS07210 or WP_000813592.1. MetaNetX MNXR68654.
- CDP-1,2-dioctadec-11-enoylglycerol + Glycerol 3-phosphate -> CMP + proton + Phosphatidylglycerophosphate (dioctadec-11-enoyl, n-C18:1) in the cytosol. Phosphatidylglycerol synthase (n-C18:1) (EC 2.7.8.5), encoded by IES_RS07410 or WP_001052967.1. MetaNetX MNXR69699.
- Water + Phosphatidylglycerophosphate (dioctadec-11-enoyl, n-C18:1) -> Phosphatidylglycerol (dioctadec-11-enoyl, n-C18:1) + hydrogenphosphate in the cytosol. phosphatidylglycerol phosphate phosphatase (n-C18:1) (EC 3.1.3.27), encoded by WP_000665094.1 or (IES_RS29320 or IES_RS02380 or IES_RS19270). MetaNetX MNXR69687.
- CDP-1,2-dioctadec-11-enoylglycerol + L-serine -> CMP + proton + phosphatidylserine (dioctadec-11-enoyl, n-C18:1) in the cytosol. Phosphatidylserine syntase (n-C18:1) (EC 2.7.8.8), encoded by WP_016090204.1 or WP_000285417.1 or IES_RS27325 or WP_016090612.1 or IES_RS08895 or IES_RS30805 or WP_002060853.1 or IES_RS18630. MetaNetX MNXR69818.
- proton + phosphatidylserine (dioctadec-11-enoyl, n-C18:1) -> Carbon dioxide + phosphatidylethanolamine (dioctadec-11-enoyl, n-C18:1) in the cytosol. Phosphatidylserine decarboxylase (n-C18:1) (EC 4.1.1.65), encoded by IES_RS04495. MetaNetX MNXR69807.
- 1-octadec-11-enoyl-sn-glycerol 3-phosphate + Water -> Glycerol 3-phosphate + proton + octadecenoate (n-C18:1) in the cytosol. Lysophospholipase L1 (2-acylglycerophosphotidate, n-C18:1) (EC 3.1.1.5), encoded by WP_000877563.1 or IES_RS06115 or IES_RS16705 or IES_RS02390. MetaNetX MNXR69337.
- fa4coa,Anteiso-C15:0 CoA Anteisopentadecanoyl-CoA + Glycerol 3-phosphate + proton -> 1-anteisopentadecanoyl-sn-glycerol 3-phosphate (12-methyl-tetradecanoyl, anteiso-C15) + Coenzyme A in the cytosol. anteisopentadecanoyl-glycerol-3-phosphate O-acyltransferase (EC 2.3.1.15), encoded by (WP_000610865.1 or WP_000258974.1) or (IES_RS07045 and IES_RS08315). MetaNetX MNXR28666.
- 1-anteisopentadecanoyl-sn-glycerol 3-phosphate (12-methyl-tetradecanoyl, anteiso-C15) + fa4coa,Anteiso-C15:0 CoA Anteisopentadecanoyl-CoA -> Coenzyme A + proton + 1,2-dianteisopentadecanoyl-sn-glycerol 3-phosphate (12-methyl-tetradecanoyl, anteiso-C15) in the cytosol. anteisopentadecanoyl-1-acylglycerol-3-phosphate O-acyltransferase (EC 2.3.1.51), encoded by WP_000616577.1 or WP_000277777.1 or IES_RS29645 or IES_RS11865. MetaNetX MNXR28675.
- CTP + proton + 1,2-dianteisopentadecanoyl-sn-glycerol 3-phosphate (12-methyl-tetradecanoyl, anteiso-C15) -> CDP-1,2-dianteisopentadecanoylglycerol (12-methyl-tetradecanoyl, anteiso-C15) + Diphosphate in the cytosol. anteisopentadecanoyl-phosphatidate cytidylyltransferase (EC 2.7.7.41), encoded by WP_000813592.1 or IES_RS07210. MetaNetX MNXR80505.
- CDP-1,2-dianteisopentadecanoylglycerol (12-methyl-tetradecanoyl, anteiso-C15) + Glycerol 3-phosphate -> CMP + proton + Phosphatidylglycerophosphate (12-methyl-tetradecanoyl, anteiso-C15) in the cytosol. anteisopentadecanoyl-CDPdiacylglycerolsn-glycerol-3-phosphate 3-phosphatidyltransferase (EC 2.7.8.5), encoded by WP_001052967.1 or IES_RS07410. MetaNetX MNXR28720.
- Water + Phosphatidylglycerophosphate (12-methyl-tetradecanoyl, anteiso-C15) -> Phosphatidylglycerol (12-methyl-tetradecanoyl, anteiso-C15) + hydrogenphosphate in the cytosol. anteisopentadecanoyl-Phosphatidylglycerophosphate phosphohydrolase (EC 3.1.3.27), encoded by WP_000665094.1 or (IES_RS19270 or IES_RS02380 or IES_RS29320). MetaNetX MNXR28726.
- CDP-1,2-dianteisopentadecanoylglycerol (12-methyl-tetradecanoyl, anteiso-C15) + L-serine -> CMP + proton + Phosphatidylserine (12-methyl-tetradecanoyl, anteiso-C15) in the cytosol. anteisopentadecanoyl-CDPdiacylglycerol-serine O-phosphatidyltransferase (EC 2.7.8.8), encoded by IES_RS08895 or WP_016090612.1 or WP_002060853.1 or IES_RS30805 or IES_RS18630 or WP_016090204.1 or WP_000285417.1 or IES_RS27325. MetaNetX MNXR28687.
- proton + Phosphatidylserine (12-methyl-tetradecanoyl, anteiso-C15) -> Carbon dioxide + Phosphatidylethanolamine (12-methyl-tetradecanoyl, anteiso-C15) in the cytosol. anteisopentadecanoyl-phosphatidylserine decarboxylase (EC 4.1.1.65), encoded by IES_RS04495. MetaNetX MNXR28693.
- fa12coa,Anteiso-C17:0 CoA Anteisoheptadecanoyl-CoA + Glycerol 3-phosphate -> 1-anteisoheptadecanoyl-sn-glycerol 3-phosphate (14-methyl-hexadecanoyl, anteiso-C17) + Coenzyme A in the cytosol. anteisoheptadecanoyl-glycerol-3-phosphate O-acyltransferase (EC 2.3.1.15), encoded by (WP_000258974.1 or WP_000610865.1) or (IES_RS08315 and IES_RS07045). MetaNetX MNXR28663.
- 1-anteisoheptadecanoyl-sn-glycerol 3-phosphate (14-methyl-hexadecanoyl, anteiso-C17) + fa12coa,Anteiso-C17:0 CoA Anteisoheptadecanoyl-CoA -> Coenzyme A + 1,2-dianteisoheptadecanoyl-sn-glycerol 3-phosphate (14-methyl-hexadecanoyl, anteiso-C17) in the cytosol. anteisoheptadecanoyl-1-acylglycerol-3-phosphate O-acyltransferase (EC 2.3.1.51), encoded by WP_000616577.1 or WP_000277777.1 or IES_RS29645 or IES_RS11865. MetaNetX MNXR28671.
- CTP + proton + 1,2-dianteisoheptadecanoyl-sn-glycerol 3-phosphate (14-methyl-hexadecanoyl, anteiso-C17) -> CDP-1,2-dianteisoheptadecanoylglycerol (14-methyl-hexadecanoyl, anteiso-C17) + Diphosphate in the cytosol. anteisoheptadecanoyl-phosphatidate cytidylyltransferase (EC 2.7.7.41), encoded by IES_RS07210 or WP_000813592.1. MetaNetX MNXR80502.
- CDP-1,2-dianteisoheptadecanoylglycerol (14-methyl-hexadecanoyl, anteiso-C17) + Glycerol 3-phosphate -> CMP + proton + Phosphatidylglycerophosphate (14-methyl-hexadecanoyl, anteiso-C17) in the cytosol. anteisoheptadecanoyl-CDPdiacylglycerolsn-glycerol-3-phosphate 3-phosphatidyltransferase (EC 2.7.8.5), encoded by IES_RS07410 or WP_001052967.1. MetaNetX MNXR28717.
- Water + Phosphatidylglycerophosphate (14-methyl-hexadecanoyl, anteiso-C17) -> Phosphatidylglycerol (14-methyl-hexadecanoyl, anteiso-C17) + hydrogenphosphate in the cytosol. anteisoheptadecanoyl-Phosphatidylglycerophosphate phosphohydrolase (EC 3.1.3.27), encoded by WP_000665094.1 or (IES_RS19270 or IES_RS29320 or IES_RS02380). MetaNetX MNXR28723.
- CDP-1,2-dianteisoheptadecanoylglycerol (14-methyl-hexadecanoyl, anteiso-C17) + L-serine -> CMP + proton + Phosphatidylserine (14-methyl-hexadecanoyl, anteiso-C17) in the cytosol. anteisoheptadecanoyl-CDPdiacylglycerol-serine O-phosphatidyltransferase (EC 2.7.8.8), encoded by IES_RS27325 or WP_000285417.1 or WP_016090204.1 or IES_RS18630 or IES_RS30805 or WP_002060853.1 or IES_RS08895 or WP_016090612.1. MetaNetX MNXR28684.
- proton + Phosphatidylserine (14-methyl-hexadecanoyl, anteiso-C17) -> Carbon dioxide + Phosphatidylethanolamine (14-methyl-hexadecanoyl, anteiso-C17) in the cytosol. anteisoheptadecanoyl-phosphatidylserine decarboxylase (EC 4.1.1.65), encoded by IES_RS04495. MetaNetX MNXR28690.
- Water + 1,2-dianteisoheptadecanoyl-sn-glycerol 3-phosphate (14-methyl-hexadecanoyl, anteiso-C17) -> 1,2-Dianteisoheptadecanoyl-sn-glycerol + hydrogenphosphate in the cytosol. anteisoheptadecanoyl-phosphatidic acid phosphatase (EC 3.1.3.4), no gene assigned. MetaNetX MNXR28696.
- 1,2-Dianteisoheptadecanoyl-sn-glycerol + UDPglucose <-> proton + Monoglucosyl-1,2 dianteisoheptadecanoylglycerol + UDP in the cytosol. anteisoheptadecanoyl-UDP-glucosyltransferase (monoglucosyl), encoded by IES_RS32405. MetaNetX MNXR80529.
- Monoglucosyl-1,2 dianteisoheptadecanoylglycerol + UDPglucose <-> Diglucosyl-1,2 dianteisoheptadecanoylglycerol + proton + UDP in the cytosol. anteisoheptadecanoyl-UDP-glucosyltransferase (diglucosyl), encoded by IES_RS32405. MetaNetX MNXR80520.
- 1,2-Dianteisoheptadecanoyl-sn-glycerol + ATP -> ADP + proton + 1,2-dianteisoheptadecanoyl-sn-glycerol 3-phosphate (14-methyl-hexadecanoyl, anteiso-C17) in the cytosol. anteisoheptadecanoyl-Diacylglycerol kinase (EC 2.7.1.107), encoded by WP_000977679.1 or IES_RS04685 or WP_000085777.1 or WP_000715469.1. MetaNetX MNXR28711.
- Glycerol 3-phosphate + proton + fa1coa,Iso-C14:0 CoA Isotetradecanoyl-CoA -> 1-isotetradecanoyl-sn-glycerol 3-phosphate (12-methyl-tridecanoyl, iso-C14) + Coenzyme A in the cytosol. isotetradecanoyl-glycerol-3-phosphate O-acyltransferase (EC 2.3.1.15), encoded by (WP_000258974.1 or WP_000610865.1) or (IES_RS07045 and IES_RS08315). MetaNetX MNXR28664.
- 1-isotetradecanoyl-sn-glycerol 3-phosphate (12-methyl-tridecanoyl, iso-C14) + fa1coa,Iso-C14:0 CoA Isotetradecanoyl-CoA -> Coenzyme A + proton + 1,2-diisotetradecanoyl-sn-glycerol 3-phosphate (12-methyl-tridecanoyl, iso-C14) in the cytosol. isotetradecanoyl-1-acylglycerol-3-phosphate O-acyltransferase (EC 2.3.1.51), encoded by IES_RS29645 or IES_RS11865 or WP_000277777.1 or WP_000616577.1. MetaNetX MNXR28673.